A KEGG organism pathway
Organism: Auxenochlorella protothecoides (Eukaryotes > Plants > Green algae > Trebouxiophyceae) (part 6 of 9)
Projected from a reference pathway through KEGG orthologs, so not all of it need apply to this organism.

[Further reactions]
* 1-Phosphatidyl-D-myo-inositol <=> (GlcNAc)1 (Ino-P)1. UDP-N-acetyl-D-glucosamine + 1-Phosphatidyl-D-myo-inositol <=> UDP + G00143 (R05916, EC 2.4.1.198). Catalysed by phosphatidylinositol N-acetylglucosaminyltransferase subunit A: F751_4345; phosphatidylinositol N-acetylglucosaminyltransferase subunit C: F751_2621; dolichol phosphate-mannose biosynthesis regulatory protein: F751_0608.
* (GlcN)1 (Ino-P)1 <=> (GlcN)1 (Ino(acyl)-P)1. G00144 + Palmitoyl-CoA <=> G00145 + CoA (R05918, EC 2.3.-.-). Catalysed by glucosaminylphosphatidylinositol acyltransferase: F751_6317.
* (GlcN)1 (Ino(acyl)-P)1 <=> (GlcN)1 (Ino(acyl)-P)1 (Man)1. Dolichyl phosphate D-mannose + G00145 <=> Dolichyl phosphate + G00146 (R05919, EC 2.4.1.-). Catalysed by GPI mannosyltransferase 1 subunit M: F751_6140.
* (GlcN)1 (Ino(acyl)-P)1 (Man)1 <=> (GlcN)1 (Ino(acyl)-P)1 (Man)2. G00146 + Dolichyl phosphate D-mannose <=> G13128 + Dolichyl phosphate (R12350, EC 2.4.1.-). Catalysed by GPI mannosyltransferase 2: F751_2469.
* (GlcN)1 (Ino(acyl)-P)1 (Man)2 (EtN)1 (P)1 <=> (GlcN)1 (Ino(acyl)-P)1 (Man)3 (EtN)1 (P)1. Dolichyl phosphate D-mannose + G00148 <=> Dolichyl phosphate + G00149 (R05922, EC 2.4.1.-). Catalysed by GPI mannosyltransferase 3: F751_3711.
* (GlcN)1 (Ino(acyl)-P)1 (Man)3 (EtN)1 (P)1 <=> (GlcN)1 (Ino(acyl)-P)1 (Man)3 (EtN)2 (P)2. Phosphatidylethanolamine + G00149 <=> 1,2-Diacyl-sn-glycerol + G13044 (R08107, EC 2.7.-.-). Catalysed by GPI ethanolamine phosphate transferase 3 subunit O: F751_2916.
* 4-Hydroxybenzoate + all-trans-Polyprenyl diphosphate <=> 4-Hydroxy-3-polyprenylbenzoate. all-trans-Polyprenyl diphosphate + 4-Hydroxybenzoate <=> 4-Hydroxy-3-polyprenylbenzoate + Diphosphate (R05000, EC 2.5.1.39). Catalysed by 4-hydroxybenzoate polyprenyltransferase: F751_6590.
* 2-Methoxy-6-all-trans-polyprenyl-1,4-benzoquinol <=> 5-Methoxy-2-methyl-3-(all-trans-polyprenyl)benzene-1,4-diol. S-Adenosyl-L-methionine + 2-Methoxy-6-all-trans-polyprenyl-1,4-benzoquinol <=> S-Adenosyl-L-homocysteine + 5-Methoxy-2-methyl-3-(all-trans-polyprenyl)benzene-1,4-diol (R09737, EC 2.1.1.201). Catalysed by 2-methoxy-6-polyprenyl-1,4-benzoquinol methylase: F751_0320.
* D-Glucuronate <=> L-Gulonate. L-Gulonate + NADP+ <=> D-Glucuronate + NADPH + H+ (R01481, EC 1.1.1.2). Catalysed by alcohol dehydrogenase (NADP+): F751_0238, F751_1623.
* Xylitol <=> D-Xylulose. Xylitol + NAD+ <=> D-Xylulose + NADH + H+ (R01896, EC 1.1.1.14). Catalysed by L-iditol 2-dehydrogenase: F751_6386.
* Cob(II)yrinate a,c diamide <=> Adenosyl cobyrinate a,c diamide. 2 ATP + 2 Cob(II)yrinate a,c diamide + [Reduced NADPH---hemoprotein reductase] <=> 2 Triphosphate + 2 Adenosyl cobyrinate a,c diamide + [Oxidized NADPH---hemoprotein reductase] (R12184, EC 2.5.1.17). Catalysed by cob(I)alamin adenosyltransferase: F751_5789.
* (3S)-3-Hydroxyadipyl-CoA <=> 3-Oxoadipyl-CoA. (3S)-3-Hydroxyadipyl-CoA + NAD+ <=> 3-Oxoadipyl-CoA + NADH + H+ (R06941, EC 1.1.1.157). Catalysed by 3-hydroxybutyryl-CoA dehydrogenase: F751_0744.
* Nicotinate D-ribonucleotide <=> Deamino-NAD+. ATP + Nicotinate D-ribonucleotide <=> Diphosphate + Deamino-NAD+ (R03005, EC 2.7.7.1, 2.7.7.18). Catalysed by nicotinamide mononucleotide adenylyltransferase: F751_4505.
* Oxaloacetate <=> Phosphoenolpyruvate. ATP + Oxaloacetate <=> ADP + Phosphoenolpyruvate + CO2 (R00341, EC 4.1.1.49). Catalysed by phosphoenolpyruvate carboxykinase (ATP): F751_0641, F751_3693.
* Indoleglycerol phosphate <=> Indole. Indoleglycerol phosphate <=> Indole + D-Glyceraldehyde 3-phosphate (R02340, EC 4.2.1.20). Catalysed by tryptophan synthase alpha chain: F751_1638; tryptophan synthase beta chain: F751_3692.
* Acetate <=> Acetyl-CoA. ATP + Acetate + CoA <=> AMP + Diphosphate + Acetyl-CoA (R00235, EC 6.2.1.1). Catalysed by acetyl-CoA synthetase: F751_3002.
* 5,10-Methylenetetrahydrofolate <=> 5-Methyltetrahydrofolate. 5-Methyltetrahydrofolate + NAD+ <=> 5,10-Methylenetetrahydrofolate + NADH + H+ (R07168, EC 1.5.1.54). Catalysed by methylenetetrahydrofolate reductase (NADH): F751_0672.
* 2-Oxo-3-hydroxy-4-phosphobutanoate <=> O-Phospho-4-hydroxy-L-threonine. O-Phospho-4-hydroxy-L-threonine + 2-Oxoglutarate <=> 2-Oxo-3-hydroxy-4-phosphobutanoate + L-Glutamate (R05085, EC 2.6.1.52). Catalysed by phosphoserine aminotransferase: F751_5911.
* L-Tryptophan <=> Tryptamine. L-Tryptophan <=> Tryptamine + CO2 (R00685, EC 4.1.1.105, 4.1.1.28). Catalysed by aromatic-L-amino-acid/L-tryptophan decarboxylase: F751_5176.
* 17alpha-Hydroxyprogesterone <=> 5alpha-Pregnan-17alpha-ol-3,20-dione. 5alpha-Pregnan-17alpha-ol-3,20-dione + NADP+ <=> 17alpha-Hydroxyprogesterone + NADPH + H+ (R13215, EC 1.3.1.22). Catalysed by 3-oxo-5-alpha-steroid 4-dehydrogenase 1: F751_2320.
* 2-trans,6-trans-Farnesal <=> Farnesoic acid. 2-trans,6-trans-Farnesal + NAD+ + H2O <=> Farnesoic acid + NADH + H+ (R08146, EC 1.2.1.3). Catalysed by aldehyde dehydrogenase (NAD+): F751_2895, F751_3645, F751_5426.
* Carbamoyl phosphate <=> N-Carbamoyl-L-aspartate. Carbamoyl phosphate + L-Aspartate <=> Orthophosphate + N-Carbamoyl-L-aspartate (R01397, EC 2.1.3.2). Catalysed by aspartate carbamoyltransferase catalytic subunit: F751_5181.
* N-Carbamoyl-L-aspartate <=> (S)-Dihydroorotate. (S)-Dihydroorotate + H2O <=> N-Carbamoyl-L-aspartate (R01993, EC 3.5.2.3). Catalysed by dihydroorotase: F751_4079.
* (S)-Dihydroorotate <=> Orotate. (S)-Dihydroorotate + Quinone <=> Orotate + Hydroquinone (R01868, EC 1.3.5.2). Catalysed by dihydroorotate dehydrogenase: F751_0431.
* Orotate + 5-Phospho-alpha-D-ribose 1-diphosphate <=> Orotidine 5'-phosphate. Orotidine 5'-phosphate + Diphosphate <=> Orotate + 5-Phospho-alpha-D-ribose 1-diphosphate (R01870, EC 2.4.2.10). Catalysed by uridine monophosphate synthetase: F751_6487.
* Orotidine 5'-phosphate <=> UMP. Orotidine 5'-phosphate <=> UMP + CO2 (R00965, EC 4.1.1.23). Catalysed by uridine monophosphate synthetase: F751_6487.
* (S)-Allantoin <=> Allantoate. (S)-Allantoin + H2O <=> Allantoate (R02425, EC 3.5.2.5). Catalysed by allantoinase: F751_5023.
* Starch <=> Maltodextrin. Starch + n H2O <=> (n+1) Maltodextrin (R11261, EC 3.2.1.68). Catalysed by isoamylase: F751_4255, F751_6554.
* L-Threonine <=> 2-Oxobutanoate. L-Threonine <=> 2-Oxobutanoate + Ammonia (R00996, EC 4.3.1.19). Catalysed by threonine dehydratase: F751_2684, F751_4793.
* N-Acetylneuraminate 9-phosphate <=> N-Acetylneuraminate. N-Acetylneuraminate 9-phosphate + H2O <=> N-Acetylneuraminate + Orthophosphate (R01805, EC 3.1.3.29). Catalysed by N-acylneuraminate-9-phosphatase: F751_3181.
* L-Tyrosine <=> Tyramine. L-Tyrosine <=> Tyramine + CO2 (R00736, EC 4.1.1.28). Catalysed by aromatic-L-amino-acid/L-tryptophan decarboxylase: F751_5176.
* (2R)-3-Sulfolactate <=> 3-Sulfopyruvate. (2R)-3-Sulfolactate + NAD+ <=> 3-Sulfopyruvate + NADH + H+ (R07136, EC 1.1.1.37). Catalysed by malate dehydrogenase: F751_0245; malate dehydrogenase: F751_1044, F751_2417, F751_6612.
* Iminoaspartate <=> Quinolinate. Quinolinate + 2 H2O + Orthophosphate <=> Iminoaspartate + Glycerone phosphate (R04292, EC 2.5.1.72). Catalysed by quinolinate synthase: F751_4458.
* O-Phospho-L-homoserine <=> L-Threonine. O-Phospho-L-homoserine + H2O <=> L-Threonine + Orthophosphate (R01466, EC 4.2.3.1). Catalysed by threonine synthase: F751_5189.
* L-Serine <=> Pyruvate. L-Serine <=> Pyruvate + Ammonia (R00220, EC 4.3.1.19). Catalysed by threonine dehydratase: F751_2684, F751_4793.
* 8-Amino-7-(carboxyamino)nonanoate <=> Dethiobiotin. 8-Amino-7-(carboxyamino)nonanoate + ATP <=> Dethiobiotin + ADP + Orthophosphate (R12934, EC 6.3.3.3). Catalysed by bifunctional dethiobiotin synthetase / spermidine---8-amino-7-oxononanoate transaminase: F751_0478.
* N-Acetyl-alpha-D-galactosamine 1-phosphate <=> UDP-N-acetyl-D-galactosamine. UTP + N-Acetyl-alpha-D-galactosamine 1-phosphate <=> Diphosphate + UDP-N-acetyl-D-galactosamine (R10183, EC 2.7.7.83). Catalysed by UDP-N-acetylglucosamine/UDP-N-acetylgalactosamine diphosphorylase: F751_5975.
* Testosterone <=> Dihydrotestosterone. Dihydrotestosterone + NADP+ <=> Testosterone + NADPH + H+ (R02497, EC 1.3.1.22). Catalysed by 3-oxo-5-alpha-steroid 4-dehydrogenase 1: F751_2320; 3-oxo-5-alpha-steroid 4-dehydrogenase 3 / polyprenol reductase: F751_0034.
* 1D-myo-Inositol 1,3,4-trisphosphate <=> D-myo-Inositol 3,4-bisphosphate. 1D-myo-Inositol 1,3,4-trisphosphate + H2O <=> D-myo-Inositol 3,4-bisphosphate + Orthophosphate (R03427, EC 3.1.3.57). Catalysed by 3'(2'), 5'-bisphosphate nucleotidase / inositol polyphosphate 1-phosphatase: F751_6258.
* 1D-myo-Inositol 3-phosphate <=> myo-Inositol. 1D-myo-Inositol 3-phosphate + H2O <=> myo-Inositol + Orthophosphate (R01187, EC 3.1.3.25). Catalysed by myo-inositol-1(or 4)-monophosphatase: F751_0230, F751_5477; inositol-phosphate phosphatase / L-galactose 1-phosphate phosphatase / histidinol-phosphatase: F751_5675.
* N4-Acetylaminobutanal <=> 4-Acetamidobutanoate. N4-Acetylaminobutanal + NAD+ + H2O <=> 4-Acetamidobutanoate + NADH + H+ (R05050, EC 1.2.1.3). Catalysed by aldehyde dehydrogenase (NAD+): F751_2895, F751_3645, F751_5426.
* (Xyl)1 (Ser)1 <=> (Gal)1 (Xyl)1 (Ser)1. UDP-D-galactose + G00154 <=> UDP + G00155 (R05926, EC 2.4.1.133). Catalysed by xylosylprotein 4-beta-galactosyltransferase: F751_6798.
* 3,4-Dihydroxy-L-phenylalanine <=> Dopamine. 3,4-Dihydroxy-L-phenylalanine <=> Dopamine + CO2 (R02080, EC 4.1.1.28). Catalysed by aromatic-L-amino-acid/L-tryptophan decarboxylase: F751_5176.
* (S)-Malate <=> Pyruvate + CO2. (S)-Malate + NADP+ <=> Pyruvate + CO2 + NADPH + H+ (R00216, EC 1.1.1.40). Catalysed by malate dehydrogenase (oxaloacetate-decarboxylating)(NADP+): F751_2637, F751_4339.
* D-Galactose <=> alpha-D-Galactose (R10619, EC 5.1.3.3). Catalysed by aldose 1-epimerase: F751_6722.
* 2,5-Dioxopentanoate <=> 2-Oxoglutarate. 2,5-Dioxopentanoate + NADP+ + H2O <=> 2-Oxoglutarate + NADPH + H+ (R00264, EC 1.2.1.3). Catalysed by aldehyde dehydrogenase (NAD+): F751_2895, F751_3645, F751_5426.
* GMP <=> Guanosine. GMP + H2O <=> Guanosine + Orthophosphate (R01227, EC 3.1.3.5). Catalysed by 5'-nucleotidase: F751_5601; 5'/3'-nucleotidase: F751_6250.
* C22963 <=> C22964. C22963 + H2O <=> C22964 + Unsaturated fatty acid (R13394, EC 3.1.1.-). Catalysed by post-GPI attachment to proteins factor 3: F751_4499.
* Canthaxanthin <=> Phoenicoxanthin. Canthaxanthin + 2 Reduced ferredoxin + H+ + Oxygen <=> Phoenicoxanthin + 2 Oxidized ferredoxin + H2O (R07568, EC 1.14.15.24). Catalysed by beta-carotene 3-hydroxylase: F751_1825.
* Phoenicoxanthin <=> Astaxanthin. Phoenicoxanthin + 2 Reduced ferredoxin + H+ + Oxygen <=> Astaxanthin + 2 Oxidized ferredoxin + H2O (R07572, EC 1.14.15.24). Catalysed by beta-carotene 3-hydroxylase: F751_1825.
* L-Glutamate <=> 4-Aminobutanoate. L-Glutamate <=> 4-Aminobutanoate + CO2 (R00261, EC 4.1.1.15). Catalysed by glutamate decarboxylase: F751_6372.
* L-Arogenate <=> L-Tyrosine. L-Arogenate + NADP+ <=> L-Tyrosine + CO2 + NADPH + H+ (R00733, EC 1.3.1.78). Catalysed by arogenate dehydrogenase (NADP+), plant: F751_6083.
* alpha-D-Glucose 6-phosphate <=> D-Glucose 1-phosphate. D-Glucose 1-phosphate <=> alpha-D-Glucose 6-phosphate (R00959, EC 5.4.2.2). Catalysed by phosphoglucomutase: F751_4670.
* Phosphatidyl-N-methylethanolamine <=> Phosphatidyl-N-dimethylethanolamine. S-Adenosyl-L-methionine + Phosphatidyl-N-methylethanolamine <=> S-Adenosyl-L-homocysteine + Phosphatidyl-N-dimethylethanolamine (R03424, EC 2.1.1.71). Catalysed by phosphatidyl-N-methylethanolamine N-methyltransferase: F751_5940.
* Phosphatidyl-N-dimethylethanolamine <=> Phosphatidylcholine. S-Adenosyl-L-methionine + Phosphatidyl-N-dimethylethanolamine <=> S-Adenosyl-L-homocysteine + Phosphatidylcholine (R01320, EC 2.1.1.71). Catalysed by phosphatidyl-N-methylethanolamine N-methyltransferase: F751_5940.
* L-Glutamate 5-semialdehyde <=> L-Glutamate. L-Glutamate 5-semialdehyde + NADP+ + H2O <=> L-Glutamate + NADPH + H+ (R13148, EC 1.2.1.88). Catalysed by 1-pyrroline-5-carboxylate dehydrogenase: F751_4191.
* UDP-6-sulfoquinovose + 1,2-Diacyl-sn-glycerol <=> Sulfoquinovosyldiacylglycerol. UDP-6-sulfoquinovose + 1,2-Diacyl-sn-glycerol <=> Sulfoquinovosyldiacylglycerol + UDP (R06867). Catalysed by sulfoquinovosyltransferase: F751_5845.
* Adenylyl sulfate <=> Sulfite. AMP + Sulfite + Glutathione disulfide <=> Adenylyl sulfate + 2 Glutathione (R05717, EC 1.8.4.9). Catalysed by adenylyl-sulfate reductase (glutathione): F751_6755.
* L-Ornithine <=> Putrescine. L-Ornithine <=> Putrescine + CO2 (R00670, EC 4.1.1.17). Catalysed by ornithine decarboxylase: F751_3176.
* gamma-L-Glutamyl-L-cysteine <=> Glutathione. ATP + gamma-L-Glutamyl-L-cysteine + Glycine <=> ADP + Orthophosphate + Glutathione (R00497, EC 6.3.2.3). Catalysed by glutathione synthase: F751_5405.
* Betaine aldehyde <=> Betaine. Betaine aldehyde + NAD+ + H2O <=> Betaine + NADH + 2 H+ (R02565, EC 1.2.1.8). Catalysed by betaine-aldehyde dehydrogenase: F751_6155.
* Betaine aldehyde <=> Betaine. Betaine aldehyde + NADP+ + H2O <=> Betaine + NADPH + 2 H+ (R02566, EC 1.2.1.8). Catalysed by betaine-aldehyde dehydrogenase: F751_6155.
* beta-L-Arabinose 1-phosphate <=> UDP-L-arabinose. UTP + beta-L-Arabinose 1-phosphate <=> Diphosphate + UDP-L-arabinose (R03077, EC 2.7.7.64). Catalysed by UDP-sugar pyrophosphorylase: F751_3978.
* Hexadecanoic acid <=> Palmitoyl-CoA. ATP + Hexadecanoic acid + CoA <=> AMP + Palmitoyl-CoA + Diphosphate (R01280, EC 6.2.1.3). Catalysed by long-chain-fatty-acid---CoA ligase: F751_2009, F751_2010, F751_2317, F751_3388.
* Ubiquinone + NADH + H+ => Ubiquinol + NAD+. Ubiquinone + NADH + H+ + 4 H+ <=> Ubiquinol + NAD+ + 4 H+ (R11945, EC 7.1.1.2). Catalysed by NADH-ubiquinone oxidoreductase chain 1: nad1 (ChprMp009); NADH-ubiquinone oxidoreductase chain 2: nad2 (ChprMp016); NADH-ubiquinone oxidoreductase chain 3: nad3 (ChprMp004), F751_0125; NADH-ubiquinone oxidoreductase chain 4: nad4 (ChprMp028); NADH-ubiquinone oxidoreductase chain 4L: nad4L (ChprMp007); NADH-ubiquinone oxidoreductase chain 5: nad5 (ChprMp029); NADH-ubiquinone oxidoreductase chain 6: nad6 (ChprMp006); NADH dehydrogenase (ubiquinone) Fe-S protein 1: F751_1133; NADH dehydrogenase (ubiquinone) Fe-S protein 2: nad7 (ChprMp033); NADH dehydrogenase (ubiquinone) Fe-S protein 3: nad9 (ChprMp001); NADH dehydrogenase (ubiquinone) Fe-S protein 8: F751_0492; NADH dehydrogenase (ubiquinone) flavoprotein 1: F751_1463; NADH dehydrogenase (ubiquinone) flavoprotein 2: F751_6426.
* Ubiquinone + Succinate <=> Ubiquinol + Fumarate (R13223, EC 1.3.5.1). Catalysed by succinate dehydrogenase (ubiquinone) flavoprotein subunit: F751_1347; succinate dehydrogenase (ubiquinone) iron-sulfur subunit: F751_4319, F751_4320.
* D-Ribose 5-phosphate <=> 5-Phospho-alpha-D-ribose 1-diphosphate. ATP + D-Ribose 5-phosphate <=> AMP + 5-Phospho-alpha-D-ribose 1-diphosphate (R01049, EC 2.7.6.1). Catalysed by ribose-phosphate pyrophosphokinase: F751_6611.
* (Glc)3 (GlcNAc)2 (Man)9 (PP-Dol)1 + Protein asparagine <=> Dolichyl diphosphate + (Glc)3 (GlcNAc)2 (Man)9 (Asn)1. Protein asparagine + G00008 <=> Dolichyl diphosphate + G00009 (R05976, EC 2.4.99.18). Catalysed by dolichyl-diphosphooligosaccharide---protein glycosyltransferase: F751_0618; dolichyl-diphosphooligosaccharide---protein glycosyltransferase subunit 1 (ribophorin I): F751_5251; dolichyl-diphosphooligosaccharide---protein glycosyltransferase subunit DAD1/OST2: F751_6619; dolichyl-diphosphooligosaccharide---protein glycosyltransferase subunit DDOST/WBP1: F751_6913.
* ADP + Orthophosphate <=> ATP + H2O. ATP + H2O <=> ADP + Orthophosphate (R00086, EC 3.6.1.5). Catalysed by apyrase: F751_5931.
* Plastoquinol + Oxidized plastocyanin => Plastoquinone + Reduced plastocyanin. Plastoquinol + 2 Oxidized plastocyanin + 2 H+ <=> Plastoquinone + 2 Reduced plastocyanin + 4 H+ (R03817, EC 7.1.1.6). Catalysed by cytochrome b6-f complex iron-sulfur subunit: F751_5172.
* Plastoquinone + H2O => Plastoquinol + Oxygen. 2 H2O + 2 Plastoquinone + 4 hn <=> Oxygen + 2 Plastoquinol (R09503, EC 1.10.3.9). Catalysed by photosystem II P680 reaction center D1 protein: psbA (CP73_p051); photosystem II P680 reaction center D2 protein: psbD (CP73_p036).
* Reduced plastocyanin + Oxidized ferredoxin => Oxidized plastocyanin + Reduced ferredoxin. Reduced plastocyanin + Oxidized ferredoxin + hn <=> Oxidized plastocyanin + Reduced ferredoxin (R09542, EC 1.97.1.12). Catalysed by photosystem I P700 chlorophyll a apoprotein A1: psaA (CP73_p071); photosystem I P700 chlorophyll a apoprotein A2: psaB (CP73_p072); photosystem I iron-sulfur center: psaC (CP73_p076), F751_0132.
* D-Ribose 5-phosphate + D-Glyceraldehyde 3-phosphate + L-Glutamine <=> Pyridoxal phosphate. D-Ribose 5-phosphate + D-Glyceraldehyde 3-phosphate + L-Glutamine <=> Pyridoxal phosphate + L-Glutamate + 3 H2O + Orthophosphate (R10089, EC 4.3.3.6). Catalysed by pyridoxal 5'-phosphate synthase pdxS subunit: F751_0682; pyridoxal 5'-phosphate synthase pdxT subunit: F751_4075.
* 2-Oxoadipate <=> Glutaryl-CoA. 2-Oxoadipate + CoA + NAD+ <=> Glutaryl-CoA + CO2 + NADH + H+ (R01933, EC 1.2.1.-). Catalysed by dihydrolipoyl dehydrogenase: F751_2610, F751_3854; 2-oxoglutarate dehydrogenase E2 component (dihydrolipoamide succinyltransferase): F751_1292.
* Malonyl-[acyl-carrier protein] + Hexadecanoyl-[acp] <=> 3-Oxostearoyl-[acp]. Hexadecanoyl-[acp] + Malonyl-[acyl-carrier protein] <=> 3-Oxostearoyl-[acp] + Acyl-carrier protein + CO2 (R07762, EC 2.3.1.179). Catalysed by 3-oxoacyl-[acyl-carrier-protein] synthase II: F751_3006, F751_3660, F751_6045.
* 3-Oxostearoyl-[acp] <=> (3R)-3-Hydroxyoctadecanoyl-[acyl-carrier protein]. 3-Oxostearoyl-[acp] + NADPH + H+ <=> (3R)-3-Hydroxyoctadecanoyl-[acyl-carrier protein] + NADP+ (R07763, EC 1.1.1.100). Catalysed by 3-oxoacyl-[acyl-carrier protein] reductase: F751_1955, F751_1957.
* (3R)-3-Hydroxyoctadecanoyl-[acyl-carrier protein] <=> (2E)-Octadecenoyl-[acp]. (3R)-3-Hydroxyoctadecanoyl-[acyl-carrier protein] <=> (2E)-Octadecenoyl-[acp] + H2O (R07764, EC 2.3.1.-, 4.2.1.-). Catalysed by 3-hydroxyacyl-[acyl-carrier-protein] dehydratase: F751_3256.
* (2E)-Octadecenoyl-[acp] <=> Octadecanoyl-[acyl-carrier protein]. (2E)-Octadecenoyl-[acp] + NADH + H+ <=> Octadecanoyl-[acyl-carrier protein] + NAD+ (R07765, EC 1.3.1.9). Catalysed by enoyl-[acyl-carrier protein] reductase I: F751_0649.
* Octadecanoyl-[acyl-carrier protein] <=> Octadecanoic acid. Octadecanoyl-[acyl-carrier protein] + H2O <=> Acyl-carrier protein + Octadecanoic acid (R08163, EC 3.1.2.14). Catalysed by fatty acyl-ACP thioesterase A: F751_4313.
* Hexadecanoic acid <=> Palmitoyl-CoA. Palmitoyl-CoA + H2O <=> CoA + Hexadecanoic acid (R01274, EC 3.1.2.22). Catalysed by palmitoyl-protein thioesterase: F751_3938.
* Palmitoyl-CoA + Retinol <=> CoA + Retinyl palmitate (R02367, EC 2.3.1.76). Catalysed by diacylglycerol O-acyltransferase 1: F751_6502.
* Retinol <=> Retinal. Retinol + NAD+ <=> Retinal + NADH + H+ (R02124, EC 1.1.1.1). Catalysed by S-(hydroxymethyl)glutathione dehydrogenase / alcohol dehydrogenase: F751_6614.
* Links beta-Carotene and Zeaxanthin. beta-Carotene + 4 Reduced ferredoxin + 2 H+ + 2 Oxygen <=> Zeaxanthin + 4 Oxidized ferredoxin + 2 H2O (R09747, EC 1.14.15.24). Catalysed by beta-carotene 3-hydroxylase: F751_1825.
* Links Retinol and Retinyl ester. Acyl-CoA + Retinol <=> CoA + Retinyl ester (R02366, EC 2.3.1.76). Catalysed by diacylglycerol O-acyltransferase 1: F751_6502.
* 11-cis-Retinol <=> 11-cis-Retinyl palmitate. Palmitoyl-CoA + 11-cis-Retinol <=> CoA + 11-cis-Retinyl palmitate (R08381, EC 2.3.1.76). Catalysed by diacylglycerol O-acyltransferase 1: F751_6502.
* Retinol <=> Retinal. Retinol + NADP+ <=> Retinal + NADPH + H+ (R08379, EC 1.1.1.300, 1.1.1.-). Catalysed by dehydrogenase/reductase SDR family member 4: F751_3220.
* CoA <=> Acyl-carrier protein. CoA + Apo-[acyl-carrier protein] <=> Adenosine 3',5'-bisphosphate + Acyl-carrier protein (R01625, EC 2.7.8.-). Catalysed by 4'-phosphopantetheinyl transferase: F751_3043, F751_3065.
* Hexadecanoyl-[acp] <=> Hexadecenoyl-[acyl-carrier protein]. Hexadecanoyl-[acp] + 2 Reduced ferredoxin + Oxygen + 2 H+ <=> Hexadecenoyl-[acyl-carrier protein] + 2 Oxidized ferredoxin + 2 H2O (R08161, EC 1.14.19.2). Catalysed by acyl-[acyl-carrier protein] desaturase: F751_5175, F751_6440.
* Hexadecenoyl-[acyl-carrier protein] <=> (9Z)-Hexadecenoic acid. Hexadecenoyl-[acyl-carrier protein] + H2O <=> Acyl-carrier protein + (9Z)-Hexadecenoic acid (R08162, EC 3.1.2.14). Catalysed by fatty acyl-ACP thioesterase A: F751_4313.
* Acetyl-CoA <=> Malonyl-CoA. Malonyl-CoA <=> Acetyl-CoA + CO2 (R00233, EC 4.1.1.9). Catalysed by malonyl-CoA decarboxylase: F751_5233.
* Malonyl-CoA <=> Very-long-chain 3-oxoacyl-CoA. Very-long-chain acyl-CoA + Malonyl-CoA <=> Very-long-chain 3-oxoacyl-CoA + CO2 + CoA (R10825, EC 2.3.1.199). Catalysed by 3-ketoacyl-CoA synthase: F751_2378, F751_5872.
* Acetoacetyl-CoA <=> (S)-3-Hydroxybutanoyl-CoA. (S)-3-Hydroxybutanoyl-CoA + NADP+ <=> Acetoacetyl-CoA + NADPH + H+ (R01976, EC 1.1.1.157). Catalysed by 3-hydroxybutyryl-CoA dehydrogenase: F751_0744.
* Episterol <=> 5,7,24(28)-Ergostatrienol. Episterol + 2 Ferrocytochrome b5 + Oxygen + 2 H+ <=> 5,7,24(28)-Ergostatrienol + 2 Ferricytochrome b5 + 2 H2O (R07505). Catalysed by Delta7-sterol 5-desaturase: F751_3695, F751_6009.
* Carnosine <=> beta-Alanyl-N(pi)-methyl-L-histidine. S-Adenosyl-L-methionine + Carnosine <=> S-Adenosyl-L-homocysteine + beta-Alanyl-N(pi)-methyl-L-histidine (R02144, EC 2.1.1.22). Catalysed by carnosine N-methyltransferase: F751_6419.
* Methylmalonate <=> (R)-Methylmalonyl-CoA. Methylmalonate + CoA + ATP <=> (R)-Methylmalonyl-CoA + AMP + Diphosphate (R03383, EC 6.2.1.-). Catalysed by malonyl-CoA/methylmalonyl-CoA synthetase: F751_6027.
* Propanoyl-CoA <=> 2-Methylacetoacetyl-CoA. Propanoyl-CoA + Acetyl-CoA <=> CoA + 2-Methylacetoacetyl-CoA (R00927, EC 2.3.1.16). Catalysed by acetyl-CoA acyltransferase 1: F751_5597.
* Propanoyl-CoA <=> Enzyme N6-(S-propyldihydrolipoyl)lysine. Propanoyl-CoA + Enzyme N6-(dihydrolipoyl)lysine <=> CoA + Enzyme N6-(S-propyldihydrolipoyl)lysine (R10998, EC 2.3.1.168). Catalysed by 2-oxoisovalerate dehydrogenase E2 component (dihydrolipoyl transacylase): F751_1721.
* L-Glutamate <=> L-Glutamine. L-Glutamine + H2O <=> L-Glutamate + Ammonia (R00256, EC 6.3.5.5). Catalysed by carbamoyl-phosphate synthase large subunit: F751_4142.
* 2-Oxoglutaramate <=> 2-Oxoglutarate. 2-Oxoglutaramate + H2O <=> 2-Oxoglutarate + Ammonia (R00269, EC 3.5.1.3). Catalysed by omega-amidase: F751_2594.
* 2-Oxoglutarate <=> L-Glutamate. 2 L-Glutamate + NAD+ <=> L-Glutamine + 2-Oxoglutarate + NADH + H+ (R00093, EC 1.4.1.14). Catalysed by glutamate synthase (NADH): F751_6615.
* L-Glutamate <=> (S)-1-Pyrroline-5-carboxylate. (S)-1-Pyrroline-5-carboxylate + NAD+ + 2 H2O <=> L-Glutamate + NADH + H+ (R00707, EC 1.2.1.88). Catalysed by 1-pyrroline-5-carboxylate dehydrogenase: F751_4191.
* 2-Oxoglutarate <=> L-Glutamate. L-Glutamate + NAD+ + H2O <=> 2-Oxoglutarate + Ammonia + NADH + H+ (R00243, EC 1.4.1.3). Catalysed by glutamate dehydrogenase (NAD(P)+): F751_5080.
* Glyoxylate <=> Glycolate. Glycolate + NADP+ <=> Glyoxylate + NADPH + H+ (R00465, EC 1.1.1.79). Catalysed by glyoxylate/succinic semialdehyde reductase: F751_5526.
* (4R)-4-Hydroxy-2-oxoglutarate <=> L-erythro-4-Hydroxyglutamate. L-erythro-4-Hydroxyglutamate + 2-Oxoglutarate <=> (4R)-4-Hydroxy-2-oxoglutarate + L-Glutamate (R05052, EC 2.6.1.1). Catalysed by aspartate aminotransferase, chloroplastic: F751_4882; aspartate aminotransferase, cytoplasmic: F751_0301.
* L-erythro-4-Hydroxyglutamate <=> L-1-Pyrroline-3-hydroxy-5-carboxylate. L-1-Pyrroline-3-hydroxy-5-carboxylate + NAD+ + 2 H2O <=> L-erythro-4-Hydroxyglutamate + NADH + H+ (R04444, EC 1.2.1.88). Catalysed by 1-pyrroline-5-carboxylate dehydrogenase: F751_4191.
* L-erythro-4-Hydroxyglutamate <=> L-1-Pyrroline-3-hydroxy-5-carboxylate. L-1-Pyrroline-3-hydroxy-5-carboxylate + NADP+ + 2 H2O <=> L-erythro-4-Hydroxyglutamate + NADPH + H+ (R04445, EC 1.2.1.88). Catalysed by 1-pyrroline-5-carboxylate dehydrogenase: F751_4191.
* L-erythro-4-Hydroxyglutamate <=> L-4-Hydroxyglutamate semialdehyde. L-erythro-4-Hydroxyglutamate + NADH + H+ <=> L-4-Hydroxyglutamate semialdehyde + NAD+ + H2O (R05051, EC 1.2.1.88). Catalysed by 1-pyrroline-5-carboxylate dehydrogenase: F751_4191.
* L-Serine + Glyoxylate <=> Glycine + Hydroxypyruvate. L-Serine + Pyruvate <=> Hydroxypyruvate + L-Alanine (R00585, EC 2.6.1.51). Catalysed by alanine-glyoxylate transaminase / serine-glyoxylate transaminase / serine-pyruvate transaminase: F751_0692, F751_4754.
* D-Aspartate <=> Oxaloacetate. D-Aspartate + H2O + Oxygen <=> Oxaloacetate + Ammonia + Hydrogen peroxide (R00359, EC 1.4.3.1). Catalysed by D-aspartate oxidase: F751_3800.
* Acetate <=> Acetyl adenylate. ATP + Acetate <=> Diphosphate + Acetyl adenylate (R00316, EC 6.2.1.1). Catalysed by acetyl-CoA synthetase: F751_3002.
* Acetyl adenylate <=> Acetyl-CoA. Acetyl adenylate + CoA <=> AMP + Acetyl-CoA (R00236, EC 6.2.1.1). Catalysed by acetyl-CoA synthetase: F751_3002.
* Acetaldehyde <=> Acetate. Acetaldehyde + NAD+ + H2O <=> Acetate + NADH + H+ (R00710, EC 1.2.1.3). Catalysed by aldehyde dehydrogenase (NAD+): F751_2895, F751_3645, F751_5426.
* (R)-Lactate <=> Methylglyoxal. (R)-Lactate <=> Methylglyoxal + H2O (R09796, EC 4.2.1.130). Catalysed by D-lactate dehydratase: F751_5969.
* Acetyl phosphate <=> Acetate. Acetyl phosphate + H2O <=> Acetate + Orthophosphate (R00317, EC 3.6.1.7). Catalysed by acylphosphatase: F751_1705.
* Pyruvate <=> Acetyl-CoA. Pyruvate + CoA + NAD+ <=> Acetyl-CoA + CO2 + NADH + H+ (R00209, EC 1.2.1.104). Catalysed by pyruvate dehydrogenase E1 component subunit alpha: F751_4985, F751_5868; pyruvate dehydrogenase E1 component subunit beta: F751_1964, F751_3851; dihydrolipoyl dehydrogenase: F751_2610, F751_3854; pyruvate dehydrogenase E2 component (dihydrolipoyllysine-residue acetyltransferase): F751_0647, F751_1664, F751_3504.
* Pyruvate <=> (R)-Lactate. (R)-Lactate + Acceptor <=> Pyruvate + Reduced acceptor (R00297, EC 1.1.99.6). Catalysed by D-lactate dehydrogenase: F751_4753.
* Pyruvate <=> L-Cysteine. L-Cysteine + H2O <=> Hydrogen sulfide + Pyruvate + Ammonia (R00782, EC 4.4.1.13). Catalysed by cysteine-S-conjugate beta-lyase: F751_2313.
* L-Cystine <=> Thiocysteine. L-Cystine + H2O <=> Pyruvate + Ammonia + Thiocysteine (R02408, EC 4.4.1.13). Catalysed by cysteine-S-conjugate beta-lyase: F751_2313.
* L-Cysteate <=> 3-Sulfopyruvate. L-Cysteate + 2-Oxoglutarate <=> 3-Sulfopyruvate + L-Glutamate (R02433, EC 2.6.1.1). Catalysed by aspartate aminotransferase, chloroplastic: F751_4882; aspartate aminotransferase, cytoplasmic: F751_0301.
* Pyruvate <=> Mercaptopyruvate. Mercaptopyruvate + Thioredoxin <=> Hydrogen sulfide + Pyruvate + Thioredoxin disulfide (R03105, EC 2.8.1.2). Catalysed by thiosulfate/3-mercaptopyruvate sulfurtransferase: F751_6366.
* D-Cysteine <=> Pyruvate. D-Cysteine + H2O <=> Hydrogen sulfide + Ammonia + Pyruvate (R01874, EC 4.4.1.15). Catalysed by D-cysteine desulfhydrase: F751_2995, F751_6682.
* 3-Sulfinylpyruvate <=> 3-Sulfino-L-alanine. 3-Sulfino-L-alanine + 2-Oxoglutarate <=> 3-Sulfinylpyruvate + L-Glutamate (R02619, EC 2.6.1.1). Catalysed by aspartate aminotransferase, chloroplastic: F751_4882; aspartate aminotransferase, cytoplasmic: F751_0301.
* 3-Sulfino-L-alanine <=> L-Cysteine. L-Cysteine + Oxygen <=> 3-Sulfino-L-alanine (R00893, EC 1.13.11.20). Catalysed by cysteine dioxygenase: F751_3619.
* L-Cysteine + [Enzyme]-cysteine <=> [Enzyme]-S-sulfanylcysteine. [Enzyme]-cysteine + L-Cysteine <=> [Enzyme]-S-sulfanylcysteine + L-Alanine (R07460, EC 2.8.1.7). Catalysed by cysteine desulfurase: F751_0826.
* 3-Sulfino-L-alanine <=> Hypotaurine. 3-Sulfino-L-alanine <=> Hypotaurine + CO2 (R02466, EC 4.1.1.15). Catalysed by glutamate decarboxylase: F751_6372.
* Taurine <=> L-Cysteate. L-Cysteate <=> Taurine + CO2 (R01682, EC 4.1.1.15). Catalysed by glutamate decarboxylase: F751_6372.
* Mercaptopyruvate <=> L-Cysteine. L-Cysteine + 2-Oxoglutarate <=> Mercaptopyruvate + Glutamate (R00896, EC 2.6.1.1). Catalysed by aspartate aminotransferase, chloroplastic: F751_4882; aspartate aminotransferase, cytoplasmic: F751_0301.
* Phosphoenolpyruvate <=> Pyruvate. Nucleoside triphosphate + Pyruvate <=> NDP + Phosphoenolpyruvate (R02320, EC 2.7.1.40). Catalysed by pyruvate kinase: F751_0751, F751_1291, F751_1646, F751_3558, F751_4165.

Name of this pathway: Metabolic pathways - Auxenochlorella protothecoides
KEGG pathway apro01100
